Cardiolipin Biosynthesis CL(8:0/11:0/12:0/24:0) (SMP0226622)

Organism: Homo sapiens
Category: Metabolite Pathway / Metabolic

Description:
Cardiolipin (CL) is an important component of the inner mitochondrial membrane where it constitutes about 20% of the total lipid composition. It is essential for the optimal function of numerous enzymes that are involved in mitochondrial energy metabolism (Wikipedia). Cardiolipin biosynthesis occurs mainly in the mitochondria, but there also exists an alternative synthesis route for CDP-diacylglycerol that takes place in the endoplasmic reticulum. This second route may supplement this pathway. All membrane-localized enzymes are coloured dark green in the image. First, dihydroxyacetone phosphate (or glycerone phosphate) from glycolysis is used by the cytosolic enzyme glycerol-3-phosphate dehydrogenase [NAD(+)] to synthesize sn-glycerol 3-phosphate. Second, the mitochondrial outer membrane enzyme glycerol-3-phosphate acyltransferase esterifies an acyl-group to the sn-1 position of sn-glycerol 3-phosphate to form 1-acyl-sn-glycerol 3-phosphate (lysophosphatidic acid or LPA). Third, the enzyme 1-acyl-sn-glycerol-3-phosphate acyltransferase converts LPA into phosphatidic acid (PA or 1,2-diacyl-sn-glycerol 3-phosphate) by esterifying an acyl-group to the sn-2 position of the glycerol backbone. PA is then transferred to the inner mitochondrial membrane to continue cardiolipin synthesis. Fourth, magnesium-dependent phosphatidate cytidylyltransferase catalyzes the conversion of PA into CDP-diacylglycerol. Fifth, CDP-diacylglycerol--glycerol-3-phosphate 3-phosphatidyltransferase synthesizes phosphatidylglycerophosphate (PGP). Sixth, phosphatidylglycerophosphatase and protein-tyrosine phosphatase dephosphorylates PGP to form phosphatidylglycerol (PG). Last, cardiolipin synthase catalyzes the synthesis of cardiolipin by transferring a phosphatidyl group from a second CDP-diacylglycerol to PG. It requires a divalent metal cation cofactor.

Reactions among these elements:
1. Dihydroxyacetone phosphate + NADH => Glycerol 3-phosphate + NAD; enzyme: Glycerol-3-phosphate dehydrogenase [NAD(+)], cytoplasmic (GPD1)
2. Octanoyl-CoA + Glycerol 3-phosphate => Coenzyme A + LysoPA(8:0/0:0); enzyme: Glycerol-3-phosphate acyltransferase (GPAM)

Proteins:
Glycerol-3-phosphate dehydrogenase [NAD(+)], cytoplasmic (GPD1, P21695); 1-Acyl-sn-glycerol-3-phosphate acyltransferase epsilon (AGPAT5, Q9NUQ2); Phosphatidate cytidylyltransferase 2 (CDS2, O95674); CDP-diacylglycerol--glycerol-3-phosphate 3-phosphatidyltransferase, mitochondrial (PGS1, Q32NB8); Phosphatidylglycerophosphatase and protein-tyrosine phosphatase 1 (PTPMT1, Q8WUK0); Cardiolipin synthase (CRLS1, Q9UJA2); Glycerol-3-phosphate acyltransferase

Genes in the diagram:
GPAM

Metabolites:
CDP-DG(12:0/24:0); Coenzyme A; Cytidine monophosphate; Cytidine triphosphate; Dihydroxyacetone phosphate; Glycerol 3-phosphate; Hydrogen Ion; LysoPA(8:0/0:0); NAD; NADH; Octanoyl-CoA; PG(16:0/16:0); Phosphate; Pyrophosphate; Undecanoyl-CoA; Water

References:
PMID 16678169, PMID 21173190, PMID 22409430, PMID 18238778, PMID 24549054, PMID 7772607, PMID 14702039, PMID 17974005